One subsystem of rhtoGEM (SysBioChalmers/workshops), a genome-scale metabolic model of Rhodotorula toruloides: 35 reactions and 7 genes.

- decanoyl-CoA + H2O => coenzyme A + decanoate + H+ in the peroxisome. peroxisomal acyl-CoA thioesterase (EC 3.1.2.2), encoded by RHTO_01116. Identified from homology, manual curation
- H+ + NADPH + trans-but-2-enoyl-ACP => NADP(+) + butanoyl-ACP in the mitochondrion. enoyl-ACP reductase (butanoyl-ACP) (EC 1.3.1.104), encoded by RHTO_00685. Identified from homology to Yarrowia lipolytica
- H+ + NADPH + trans-hex-2-enoyl-ACP => NADP(+) + hexanoyl-ACP in the mitochondrion. enoyl-ACP reductase (hexanoyl-ACP) (EC 1.3.1.104), encoded by RHTO_00685. Identified from homology to Yarrowia lipolytica
- H+ + NADPH + trans-oct-2-enoyl-ACP => NADP(+) + octanoyl-ACP in the mitochondrion. enoyl-ACP reductase (octanoyl-ACP) (EC 1.3.1.104), encoded by RHTO_00685. Identified from homology to Yarrowia lipolytica
- lauroyl-CoA + malonyl-CoA + H+ => carbon dioxide + coenzyme A + 3-oxotetradecanoyl-CoA in the endoplasmic reticulum membrane. elongase I (3-oxotetradecanoyl-CoA) (EC 2.3.1.199), encoded by RHTO_02657. Included by getModelFromHomology
- H+ + 3-oxotetradecanoyl-CoA + NADPH => NADP(+) + (S)-3-hydroxytetradecanoyl-CoA in the endoplasmic reticulum membrane. B-ketoacyl-CoA reductase ((S)-3-hydroxytetradecanoyl-CoA) (EC 1.1.1.330), encoded by RHTO_05562. Included by getModelFromHomology
- (S)-3-hydroxytetradecanoyl-CoA <=> H2O + trans-tetradec-2-enoyl-CoA in the endoplasmic reticulum membrane. B-hydroxyacyl-CoA dehydratase (trans-tetradec-2-enoyl-CoA) (EC 4.2.1.134), encoded by RHTO_03657. Included by getModelFromHomology
- H+ + NADPH + trans-tetradec-2-enoyl-CoA => myristoyl-CoA + NADP(+) in the endoplasmic reticulum membrane. trans-2-enoyl-CoA reductase (n-C14:0CoA) (EC 1.3.1.93), encoded by RHTO_05958. Included by getModelFromHomology
- malonyl-CoA + H+ + myristoyl-CoA => carbon dioxide + coenzyme A + 3-oxopalmitoyl-CoA in the endoplasmic reticulum membrane. elongase I (3-oxopalmitoyl-CoA) (EC 2.3.1.199), encoded by RHTO_02657. Included by getModelFromHomology
- H+ + 3-oxopalmitoyl-CoA + NADPH => NADP(+) + (S)-3-hydroxypalmitoyl-CoA in the endoplasmic reticulum membrane. B-ketoacyl-CoA reductase ((S)-3-hydroxypalmitoyl-CoA) (EC 1.1.1.330), encoded by RHTO_05562. Included by getModelFromHomology
- (S)-3-hydroxypalmitoyl-CoA <=> H2O + trans-hexadec-2-enoyl-CoA in the endoplasmic reticulum membrane. B-hydroxyacyl-CoA dehydratase (trans-hexadec-2-enoyl-CoA) (EC 4.2.1.134), encoded by RHTO_03657. Included by getModelFromHomology
- H+ + NADPH + trans-hexadec-2-enoyl-CoA => palmitoyl-CoA + NADP(+) in the endoplasmic reticulum membrane. trans-2-enoyl-CoA reductase (n-C16:0CoA) (EC 1.3.1.93), encoded by RHTO_05958. Included by getModelFromHomology
- malonyl-CoA + H+ + palmitoyl-CoA => carbon dioxide + coenzyme A + 3-oxooctadecanoyl-CoA in the endoplasmic reticulum membrane. elongase II (3-oxooctadecanoyl-CoA) (EC 2.3.1.199), encoded by RHTO_02657. Included by getModelFromHomology
- H+ + 3-oxooctadecanoyl-CoA + NADPH => NADP(+) + 3-hydroxyoctadecanoyl-CoA in the endoplasmic reticulum membrane. B-ketoacyl-CoA reductase (3-hydroxyoctadecanoyl-CoA) (EC 1.1.1.330), encoded by RHTO_05562. Included by getModelFromHomology
- 3-hydroxyoctadecanoyl-CoA <=> H2O + trans-octadec-2-enoyl-CoA in the endoplasmic reticulum membrane. B-hydroxyacyl-CoA dehydratase (trans-octadec-2-enoyl-CoA) (EC 4.2.1.134), encoded by RHTO_03657. Included by getModelFromHomology
- H+ + NADPH + trans-octadec-2-enoyl-CoA => stearoyl-CoA + NADP(+) in the endoplasmic reticulum membrane. trans-2-enoyl-CoA reductase (n-C18:0CoA) (EC 1.3.1.93), encoded by RHTO_05958. Included by getModelFromHomology
- malonyl-CoA + H+ + stearoyl-CoA => carbon dioxide + coenzyme A + 3-oxoicosanoyl-CoA in the endoplasmic reticulum membrane. elongase II or III (3-oxoicosanoyl-CoA) (EC 2.3.1.199), encoded by RHTO_02657. Included by getModelFromHomology
- H+ + 3-oxoicosanoyl-CoA + NADPH => NADP(+) + 3-hydroxyicosanoyl-CoA in the endoplasmic reticulum membrane. B-ketoacyl-CoA reductase (3-hydroxyicosanoyl-CoA) (EC 1.1.1.330), encoded by RHTO_05562. Included by getModelFromHomology
- 3-hydroxyicosanoyl-CoA <=> H2O + trans-icos-2-enoyl-CoA in the endoplasmic reticulum membrane. B-hydroxyacyl-CoA dehydratase (trans-icos-2-enoyl-CoA) (EC 4.2.1.134), encoded by RHTO_03657. Included by getModelFromHomology
- H+ + NADPH + trans-icos-2-enoyl-CoA => icosanoyl-CoA + NADP(+) in the endoplasmic reticulum membrane. trans-2-enoyl-CoA reductase (n-C20:0CoA) (EC 1.3.1.93), encoded by RHTO_05958. Included by getModelFromHomology
- malonyl-CoA + H+ + icosanoyl-CoA => carbon dioxide + coenzyme A + 3-oxodocosanoyl-CoA in the endoplasmic reticulum membrane. elongase II or III (3-oxodocosanoyl-CoA) (EC 2.3.1.199), encoded by RHTO_02657. Included by getModelFromHomology
- H+ + 3-oxodocosanoyl-CoA + NADPH => NADP(+) + 3-hydroxydocosanoyl-CoA in the endoplasmic reticulum membrane. B-ketoacyl-CoA reductase (3-hydroxydocosanoyl-CoA) (EC 1.1.1.330), encoded by RHTO_05562. Included by getModelFromHomology
- 3-hydroxydocosanoyl-CoA <=> H2O + trans-docos-2-enoyl-CoA in the endoplasmic reticulum membrane. B-hydroxyacyl-CoA dehydratase (trans-docos-2-enoyl-CoA) (EC 4.2.1.134), encoded by RHTO_03657. Included by getModelFromHomology
- H+ + NADPH + trans-docos-2-enoyl-CoA => docosanoyl-CoA + NADP(+) in the endoplasmic reticulum membrane. trans-2-enoyl-CoA reductase (n-C22:0CoA) (EC 1.3.1.93), encoded by RHTO_05958. Included by getModelFromHomology
- malonyl-CoA + H+ + docosanoyl-CoA => carbon dioxide + coenzyme A + 3-oxotetracosanoyl-CoA in the endoplasmic reticulum membrane. elongase II or III (3-oxotetracosanoyl-CoA) (EC 2.3.1.199), encoded by RHTO_02657. Included by getModelFromHomology
- H+ + 3-oxotetracosanoyl-CoA + NADPH => NADP(+) + 3-hydroxytetracosanoyl-CoA in the endoplasmic reticulum membrane. B-ketoacyl-CoA reductase (3-hydroxytetracosanoyl-CoA) (EC 1.1.1.330), encoded by RHTO_05562. Included by getModelFromHomology
- 3-hydroxytetracosanoyl-CoA <=> H2O + trans-tetracos-2-enoyl-CoA in the endoplasmic reticulum membrane. B-hydroxyacyl-CoA dehydratase (trans-tetracos-2-enoyl-CoA) (EC 4.2.1.134), encoded by RHTO_03657. Included by getModelFromHomology
- H+ + NADPH + trans-tetracos-2-enoyl-CoA => tetracosanoyl-CoA + NADP(+) in the endoplasmic reticulum membrane. trans-2-enoyl-CoA reductase (n-C24:0CoA) (EC 1.3.1.93), encoded by RHTO_05958. Included by getModelFromHomology
- malonyl-CoA + H+ + tetracosanoyl-CoA => carbon dioxide + coenzyme A + 3-oxohexacosanoyl-CoA in the endoplasmic reticulum membrane. elongase III (3-oxohexacosanoyl-CoA) (EC 2.3.1.199), encoded by RHTO_02657. Included by getModelFromHomology
- H+ + 3-oxohexacosanoyl-CoA + NADPH => NADP(+) + (S)-3-hydroxyhexacosanoyl-CoA in the endoplasmic reticulum membrane. B-ketoacyl-CoA reductase ((S)-3-hydroxyhexacosanoyl-CoA) (EC 1.1.1.330), encoded by RHTO_05562. Included by getModelFromHomology
- (S)-3-hydroxyhexacosanoyl-CoA <=> H2O + trans-hexacos-2-enoyl-CoA in the endoplasmic reticulum membrane. B-hydroxyacyl-CoA dehydratase (trans-hexacos-2-enoyl-CoA) (EC 4.2.1.134), encoded by RHTO_03657. Included by getModelFromHomology
- H+ + NADPH + trans-hexacos-2-enoyl-CoA => NADP(+) + hexacosanoyl-CoA in the endoplasmic reticulum membrane. trans-2-enoyl-CoA reductase (n-C26:0CoA) (EC 1.3.1.93), encoded by RHTO_05958. Included by getModelFromHomology
- H2O + butanoyl-CoA => coenzyme A + H+ + butyrate in the peroxisome. peroxisomal acyl-CoA thioesterase (4:0) (EC 3.1.2.2), encoded by RHTO_01116. Identified from homology, manual curation
- H2O + hexanoyl-CoA => coenzyme A + H+ + hexanoate in the peroxisome. peroxisomal acyl-CoA thioesterase (6:0) (EC 3.1.2.2), encoded by RHTO_01116. Identified from homology, manual curation
- H+ + oxygen + NADH + oleoyl-CoA => linoleoyl-CoA + 2 H2O + NAD in the endoplasmic reticulum membrane. oleoyl-CoA desaturase (n-C18:1CoA - n-C18:2CoA), ER membrane (EC 1.14.19.1), encoded by RHTO_03911. Included by getModelFromHomology

Subsystem: Fatty acid elongation